Transport in Achromobacter xylosoxidans
Subsystem of KBase model GCF_001457475.1, a genome-scale metabolic model of Achromobacter xylosoxidans. It holds 72 reactions and 128 genes.
The model file names no subsystems; reactions are grouped by the subsystem or pathway that their identifiers have in BiGG, VMH, KEGG or MetaCyc, so a group may be only a fragment of its pathway.

reaction | equation | compartment | EC | gene rule | PMID
Transport of dicarboxylates, extracellular | H+ [extracellular space] + Fumarate [extracellular space] <-> H+ [cytosol] + Fumarate [cytosol] | several | 2.A.56.-.- | AT699_RS11420 and AT699_RS20625 and AT699_RS26580 and AT699_RS24110 and AT699_RS20640 and AT699_RS17945 | -
Transport of succinate, extracellular | Succinate [extracellular space] + H+ [extracellular space] <-> Succinate [cytosol] + H+ [cytosol] | several | 2.A.56.-.- | AT699_RS11420 and AT699_RS20625 and AT699_RS26580 and AT699_RS24110 and AT699_RS20640 and AT699_RS17945 | -
L-methionine R-oxide transport via ABC system | H2O [cytosol] + ATP [cytosol] + L-methionine R-oxide [extracellular space] -> ADP [cytosol] + Phosphate [cytosol] + H+ [cytosol] + L-methionine R-oxide [cytosol] | several | - | AT699_RS13700 and AT699_RS20055 and AT699_RS04160 and AT699_RS01620 and AT699_RS01655 and AT699_RS20045 and AT699_RS04165 and AT699_RS28040 and AT699_RS29225 and AT699_RS01660 | -
Lead (Pb+2) ABC transporter | H2O [cytosol] + ATP [cytosol] + Pb [cytosol] -> ADP [cytosol] + Phosphate [cytosol] + H+ [cytosol] + Pb [extracellular space] | several | - | AT699_RS13065 and AT699_RS05280 and AT699_RS16820 and AT699_RS11630 | -
oligopeptide-transporting ATPase | H2O [cytosol] + ATP [cytosol] + L-alanylglycine [extracellular space] -> ADP [cytosol] + Phosphate [cytosol] + H+ [cytosol] + L-alanylglycine [cytosol] | several | 3.6.3.23, 3.A.1.5.- | (AT699_RS14245 and AT699_RS06180 and AT699_RS14510 and AT699_RS30710 and AT699_RS22610) or (AT699_RS14520 and AT699_RS10205 and AT699_RS01585 and AT699_RS15500) or (AT699_RS01580 and AT699_RS14250 and AT699_RS06185 and AT699_RS02095 and AT699_RS22605 and AT699_RS30705 and AT699_RS04880) or (AT699_RS06200 and AT699_RS06660 and AT699_RS02130 and AT699_RS19865 and AT699_RS02110 and AT699_RS21425 and AT699_RS26725) or (AT699_RS15510 and AT699_RS10215 and AT699_RS06665 and AT699_RS30690 and AT699_RS22615 and AT699_RS14530 and AT699_RS17540) | -
Dipeptide transport via ABC system (ala-thr) | H2O [cytosol] + ATP [cytosol] + ala-L-Thr-L [extracellular space] -> ADP [cytosol] + Phosphate [cytosol] + H+ [cytosol] + ala-L-Thr-L [cytosol] | several | 3.A.1.5.- | (AT699_RS14245 and AT699_RS06180 and AT699_RS14510 and AT699_RS30710 and AT699_RS22610) or (AT699_RS10205 and AT699_RS01585 and AT699_RS15500 and AT699_RS14520) or (AT699_RS01580 and AT699_RS14250 and AT699_RS06185 and AT699_RS02095 and AT699_RS22605 and AT699_RS30705 and AT699_RS04880) or (AT699_RS06200 and AT699_RS06660 and AT699_RS02130 and AT699_RS19865 and AT699_RS02110 and AT699_RS21425 and AT699_RS26725) or (AT699_RS15510 and AT699_RS10215 and AT699_RS06665 and AT699_RS30690 and AT699_RS22615 and AT699_RS14530 and AT699_RS17540) | -
phosphate ABC transporter permease protein | PPi [cytosol] + H+ [cytosol] -> PPi [extracellular space] + H+ [extracellular space] | several | - | AT699_RS24405 | -
Dipeptide transport via ABC system (ala-glu) | H2O [cytosol] + ATP [cytosol] + ala-L-glu-L [extracellular space] -> ADP [cytosol] + Phosphate [cytosol] + H+ [cytosol] + ala-L-glu-L [cytosol] | several | 3.A.1.5.- | (AT699_RS14245 and AT699_RS06180 and AT699_RS14510 and AT699_RS30710 and AT699_RS22610) or (AT699_RS10205 and AT699_RS01585 and AT699_RS15500 and AT699_RS14520) or (AT699_RS01580 and AT699_RS14250 and AT699_RS06185 and AT699_RS02095 and AT699_RS22605 and AT699_RS30705 and AT699_RS04880) or (AT699_RS06200 and AT699_RS06660 and AT699_RS02130 and AT699_RS19865 and AT699_RS02110 and AT699_RS21425 and AT699_RS26725) or (AT699_RS15510 and AT699_RS10215 and AT699_RS06665 and AT699_RS30690 and AT699_RS22615 and AT699_RS14530 and AT699_RS17540) | -
salicin transport via PEP:Pyr PTS | Phosphoenolpyruvate [cytosol] + Salicin [extracellular space] <-> Pyruvate [cytosol] + Salicin-6P [cytosol] | several | - | AT699_RS10290 | -
oligopeptide-transporting ATPase | H2O [cytosol] + ATP [cytosol] + Cys-Gly [extracellular space] -> ADP [cytosol] + Phosphate [cytosol] + H+ [cytosol] + Cys-Gly [cytosol] | several | 3.6.3.23, 3.A.1.5.- | (AT699_RS14245 and AT699_RS06180 and AT699_RS14510 and AT699_RS30710 and AT699_RS22610) or (AT699_RS14520 and AT699_RS10205 and AT699_RS01585 and AT699_RS15500) or (AT699_RS01580 and AT699_RS06185 and AT699_RS14250 and AT699_RS02095 and AT699_RS22605 and AT699_RS30705 and AT699_RS04880) or (AT699_RS06200 and AT699_RS06660 and AT699_RS02130 and AT699_RS19865 and AT699_RS02110 and AT699_RS21425 and AT699_RS26725) or (AT699_RS15510 and AT699_RS10215 and AT699_RS06665 and AT699_RS30690 and AT699_RS22615 and AT699_RS14530 and AT699_RS17540) | -
transport of (r)-3-hydroxybutanoate [extraorganism-cytosol](passive) | (R)-3-Hydroxybutanoate [extracellular space] <-> (R)-3-Hydroxybutanoate [cytosol] | several | - | AT699_RS11300 | -
Ammonia transport via diffusion | NH3 [extracellular space] <-> NH3 [cytosol] | several | - | AT699_RS10295 | -
hexanesulfonate transport via ABC system | H2O [cytosol] + ATP [cytosol] + hexanesulfonate [extracellular space] -> ADP [cytosol] + Phosphate [cytosol] + H+ [cytosol] + hexanesulfonate [cytosol] | several | - | AT699_RS14565 and AT699_RS19995 and AT699_RS10490 and AT699_RS22035 and AT699_RS01640 and AT699_RS14560 and AT699_RS14575 and AT699_RS10760 and AT699_RS10485 and AT699_RS01630 and AT699_RS14570 and AT699_RS01665 and AT699_RS23960 | -
oligopeptide-transporting ATPase | H2O [cytosol] + ATP [cytosol] + Gly-Met [extracellular space] -> ADP [cytosol] + Phosphate [cytosol] + H+ [cytosol] + Gly-Met [cytosol] | several | 3.6.3.23, 3.A.1.5.- | (AT699_RS14245 and AT699_RS06180 and AT699_RS14510 and AT699_RS30710 and AT699_RS22610) or (AT699_RS14520 and AT699_RS10205 and AT699_RS01585 and AT699_RS15500) or (AT699_RS01580 and AT699_RS06185 and AT699_RS14250 and AT699_RS02095 and AT699_RS22605 and AT699_RS30705 and AT699_RS04880) or (AT699_RS06200 and AT699_RS06660 and AT699_RS02130 and AT699_RS19865 and AT699_RS02110 and AT699_RS21425 and AT699_RS26725) or (AT699_RS15510 and AT699_RS10215 and AT699_RS06665 and AT699_RS30690 and AT699_RS22615 and AT699_RS14530 and AT699_RS17540) | -
Proline-specific permease | H+ [extracellular space] + GABA [extracellular space] <-> H+ [cytosol] + GABA [cytosol] | several | - | AT699_RS20950 | -
cytochrome oxidase bo3 (ubiquinol-8: 2.5 protons) | 0.5 O2 [cytosol] + 2.5 H+ [cytosol] + Ubiquinol-8 [cytosol] -> H2O [cytosol] + 2.5 H+ [extracellular space] + Ubiquinone-8 [cytosol] | several | - | (AT699_RS25230 and AT699_RS25605) or (AT699_RS25615 and AT699_RS25240) or (AT699_RS25620 and AT699_RS25245) or (AT699_RS25235 and AT699_RS25610) or (AT699_RS04955 and AT699_RS29115 and AT699_RS26960 and AT699_RS29110 and AT699_RS26955 and AT699_RS04950) or AT699_RS07575 or (AT699_RS00885 and AT699_RS00880) or (AT699_RS29100 and AT699_RS29095) | -
Hexadecanoate transport via proton symport | H+ [extracellular space] + Palmitate [extracellular space] <-> H+ [cytosol] + Palmitate [cytosol] | several | - | AT699_RS21605 | -
oligopeptide-transporting ATPase | H2O [cytosol] + ATP [cytosol] + ala-L-asp-L [extracellular space] -> ADP [cytosol] + Phosphate [cytosol] + H+ [cytosol] + ala-L-asp-L [cytosol] | several | 3.6.3.23, 3.A.1.5.- | (AT699_RS14245 and AT699_RS06180 and AT699_RS14510 and AT699_RS30710 and AT699_RS22610) or (AT699_RS10205 and AT699_RS01585 and AT699_RS15500 and AT699_RS14520) or (AT699_RS01580 and AT699_RS06185 and AT699_RS14250 and AT699_RS02095 and AT699_RS22605 and AT699_RS30705 and AT699_RS04880) or (AT699_RS06200 and AT699_RS06660 and AT699_RS02130 and AT699_RS19865 and AT699_RS02110 and AT699_RS21425 and AT699_RS26725) or (AT699_RS15510 and AT699_RS10215 and AT699_RS06665 and AT699_RS30690 and AT699_RS22615 and AT699_RS14530 and AT699_RS17540) | -
Gly-Phe ABC transporters | H2O [cytosol] + ATP [cytosol] + Gly-Phe [extracellular space] -> ADP [cytosol] + Phosphate [cytosol] + H+ [cytosol] + Gly-Phe [cytosol] | several | 3.A.1.5.- | (AT699_RS14245 and AT699_RS06180 and AT699_RS14510 and AT699_RS30710 and AT699_RS22610) or (AT699_RS10205 and AT699_RS01585 and AT699_RS15500 and AT699_RS14520) or (AT699_RS01580 and AT699_RS06185 and AT699_RS14250 and AT699_RS02095 and AT699_RS22605 and AT699_RS30705 and AT699_RS04880) or (AT699_RS06200 and AT699_RS06660 and AT699_RS02130 and AT699_RS19865 and AT699_RS02110 and AT699_RS21425 and AT699_RS26725) or (AT699_RS15510 and AT699_RS10215 and AT699_RS06665 and AT699_RS30690 and AT699_RS22615 and AT699_RS14530 and AT699_RS17540) | -
ferrichrome transport via ABC system | H2O [cytosol] + ATP [cytosol] + Ferrichrome [extracellular space] -> ADP [cytosol] + Phosphate [cytosol] + H+ [cytosol] + Ferrichrome [cytosol] | several | - | AT699_RS06265 | -
Gly-Cys ABC transporters | H2O [cytosol] + ATP [cytosol] + Gly-Cys [extracellular space] -> ADP [cytosol] + Phosphate [cytosol] + H+ [cytosol] + Gly-Cys [cytosol] | several | 3.A.1.5.- | (AT699_RS14245 and AT699_RS06180 and AT699_RS14510 and AT699_RS30710 and AT699_RS22610) or (AT699_RS10205 and AT699_RS01585 and AT699_RS15500 and AT699_RS14520) or (AT699_RS01580 and AT699_RS06185 and AT699_RS14250 and AT699_RS02095 and AT699_RS22605 and AT699_RS30705 and AT699_RS04880) or (AT699_RS06200 and AT699_RS06660 and AT699_RS02130 and AT699_RS19865 and AT699_RS02110 and AT699_RS21425 and AT699_RS26725) or (AT699_RS15510 and AT699_RS10215 and AT699_RS06665 and AT699_RS30690 and AT699_RS22615 and AT699_RS14530 and AT699_RS17540) | -
Xanthine ion-coupled transport | H+ [extracellular space] + XAN [extracellular space] <-> H+ [cytosol] + XAN [cytosol] | several | 2.A.40.-.- | AT699_RS27455 | -
oligopeptide-transporting ATPase | H2O [cytosol] + ATP [cytosol] + Gly-Gln [extracellular space] -> ADP [cytosol] + Phosphate [cytosol] + H+ [cytosol] + Gly-Gln [cytosol] | several | 3.6.3.23, 3.A.1.5.- | (AT699_RS14245 and AT699_RS06180 and AT699_RS14510 and AT699_RS30710 and AT699_RS22610) or (AT699_RS10205 and AT699_RS01585 and AT699_RS15500 and AT699_RS14520) or (AT699_RS01580 and AT699_RS14250 and AT699_RS06185 and AT699_RS02095 and AT699_RS22605 and AT699_RS30705 and AT699_RS04880) or (AT699_RS06200 and AT699_RS06660 and AT699_RS02130 and AT699_RS19865 and AT699_RS02110 and AT699_RS21425 and AT699_RS26725) or (AT699_RS15510 and AT699_RS10215 and AT699_RS06665 and AT699_RS30690 and AT699_RS22615 and AT699_RS14530 and AT699_RS17540) | -
allantoin transport in via proton symport | H+ [extracellular space] + Allantoin [extracellular space] <-> H+ [cytosol] + Allantoin [cytosol] | several | - | AT699_RS17765 and AT699_RS01450 | -
iron (III) dicitrate transport via ABC system | H2O [cytosol] + ATP [cytosol] + 2 Citrate [extracellular space] + fe3 [extracellular space] -> ADP [cytosol] + Phosphate [cytosol] + H+ [cytosol] + 2 Citrate [cytosol] + fe3 [cytosol] | several | - | AT699_RS14655 and AT699_RS03760 | -
ATP phosphohydrolase (vitamin B12-importing) | H2O [cytosol] + ATP [cytosol] + Vitamin B12r [extracellular space] -> ADP [cytosol] + Phosphate [cytosol] + H+ [cytosol] + Vitamin B12r [cytosol] | several | 3.6.3.33 | AT699_RS02525 and AT699_RS21045 | -
cytosine transport in via proton symport | H+ [extracellular space] + Cytosine [extracellular space] <-> H+ [cytosol] + Cytosine [cytosol] | several | - | AT699_RS01075 or (AT699_RS17765 and AT699_RS01450) | -
D-galactonate transport via proton symport, reversible | H+ [extracellular space] + D-Galactonate [extracellular space] <-> H+ [cytosol] + D-Galactonate [cytosol] | several | - | AT699_RS27415 and AT699_RS11530 | -
Thiamine transporter | H+ [extracellular space] + Thiamin [extracellular space] <-> H+ [cytosol] + Thiamin [cytosol] | several | - | AT699_RS17765 and AT699_RS01450 | -
Arsenate transporter | Arsenate [cytosol] -> Arsenate [extracellular space] | several | - | AT699_RS28435 and AT699_RS22560 | -
Inorganic phosphate transporter | Phosphate [cytosol] + H+ [cytosol] -> Phosphate [extracellular space] + H+ [extracellular space] | several | 2.A.20.-.- | AT699_RS24405 | -
ZN2t4 | Zn2+ [cytosol] + H+ [extracellular space] + K+ [extracellular space] <-> Zn2+ [extracellular space] + H+ [cytosol] + K+ [cytosol] | several | - | AT699_RS25950 and AT699_RS05265 and AT699_RS16840 and AT699_RS07915 | -
Gly-Try ABC transporters | H2O [cytosol] + ATP [cytosol] + Gly-Tyr [extracellular space] -> ADP [cytosol] + Phosphate [cytosol] + H+ [cytosol] + Gly-Tyr [cytosol] | several | 3.A.1.5.- | (AT699_RS14245 and AT699_RS06180 and AT699_RS14510 and AT699_RS30710 and AT699_RS22610) or (AT699_RS14520 and AT699_RS10205 and AT699_RS01585 and AT699_RS15500) or (AT699_RS01580 and AT699_RS14250 and AT699_RS06185 and AT699_RS02095 and AT699_RS22605 and AT699_RS30705 and AT699_RS04880) or (AT699_RS06200 and AT699_RS06660 and AT699_RS02130 and AT699_RS19865 and AT699_RS02110 and AT699_RS21425 and AT699_RS26725) or (AT699_RS15510 and AT699_RS10215 and AT699_RS06665 and AT699_RS30690 and AT699_RS22615 and AT699_RS14530 and AT699_RS17540) | -
Proton sodium antiport | H+ [cytosol] + Na+ [extracellular space] <-> H+ [extracellular space] + Na+ [cytosol] | several | - | AT699_RS29450 | -
Tetradecanoate transport via proton symport | H+ [extracellular space] + Myristic acid [extracellular space] <-> H+ [cytosol] + Myristic acid [cytosol] | several | - | AT699_RS21605 | -
cobalt transport in/out via permease (no H+) | Co2+ [cytosol] <-> Co2+ [extracellular space] | several | - | AT699_RS21435 | -
L-methionine S-oxide transport via ABC system | H2O [cytosol] + ATP [cytosol] + L-Methionine S-oxide [extracellular space] -> ADP [cytosol] + Phosphate [cytosol] + H+ [cytosol] + L-Methionine S-oxide [cytosol] | several | - | AT699_RS13700 and AT699_RS20055 and AT699_RS04160 and AT699_RS01620 and AT699_RS01655 and AT699_RS20045 and AT699_RS04165 and AT699_RS28040 and AT699_RS29225 and AT699_RS01660 | -
chlorideion transport out via diffusion | Cl- [cytosol] <-> Cl- [extracellular space] | several | - | AT699_RS14825 and AT699_RS30670 and AT699_RS19380 | -
Transport of a-ketoglutarate, extracellular | 2-Oxoglutarate [extracellular space] + H+ [extracellular space] <-> 2-Oxoglutarate [cytosol] + H+ [cytosol] | several | 2.A.1.6.- | AT699_RS19670 | -
oligopeptide-transporting ATPase | H2O [cytosol] + ATP [cytosol] + Ala-Leu [extracellular space] -> ADP [cytosol] + Phosphate [cytosol] + H+ [cytosol] + Ala-Leu [cytosol] | several | 3.6.3.23, 3.A.1.5.- | (AT699_RS14245 and AT699_RS06180 and AT699_RS14510 and AT699_RS30710 and AT699_RS22610) or (AT699_RS14520 and AT699_RS10205 and AT699_RS01585 and AT699_RS15500) or (AT699_RS01580 and AT699_RS14250 and AT699_RS06185 and AT699_RS02095 and AT699_RS22605 and AT699_RS30705 and AT699_RS04880) or (AT699_RS06200 and AT699_RS06660 and AT699_RS02130 and AT699_RS19865 and AT699_RS02110 and AT699_RS21425 and AT699_RS26725) or (AT699_RS15510 and AT699_RS10215 and AT699_RS06665 and AT699_RS30690 and AT699_RS22615 and AT699_RS14530 and AT699_RS17540) | -
nitrate-transporting ATPase | H2O [cytosol] + ATP [cytosol] + Nitrate [extracellular space] -> ADP [cytosol] + Phosphate [cytosol] + H+ [cytosol] + Nitrate [cytosol] | several | 3.6.3.26, 7.3.2.e | AT699_RS10480 | -
nitrate transport in via proton symport | H+ [extracellular space] + Nitrate [extracellular space] <-> H+ [cytosol] + Nitrate [cytosol] | several | - | AT699_RS18365 and AT699_RS11615 | -
cadminum transport out via antiport | H+ [extracellular space] + K+ [extracellular space] + Cd2+ [cytosol] <-> H+ [cytosol] + K+ [cytosol] + Cd2+ [extracellular space] | several | - | AT699_RS16840 and AT699_RS07915 and AT699_RS25950 and AT699_RS05265 | -
cysteate transport via ABC system | H2O [cytosol] + ATP [cytosol] + L-Cysteate [extracellular space] -> ADP [cytosol] + Phosphate [cytosol] + H+ [cytosol] + L-Cysteate [cytosol] | several | - | AT699_RS14565 and AT699_RS19995 and AT699_RS10490 and AT699_RS22035 and AT699_RS01640 and AT699_RS14560 and AT699_RS14575 and AT699_RS10760 and AT699_RS10485 and AT699_RS01630 and AT699_RS14570 and AT699_RS01665 and AT699_RS23960 | -
oligopeptide-transporting ATPase | H2O [cytosol] + ATP [cytosol] + gly-asp-L [extracellular space] -> ADP [cytosol] + Phosphate [cytosol] + H+ [cytosol] + gly-asp-L [cytosol] | several | 3.6.3.23 | (AT699_RS14245 and AT699_RS06180 and AT699_RS14510 and AT699_RS30710 and AT699_RS22610) or (AT699_RS10205 and AT699_RS01585 and AT699_RS15500 and AT699_RS14520) or (AT699_RS01580 and AT699_RS06185 and AT699_RS14250 and AT699_RS02095 and AT699_RS22605 and AT699_RS30705 and AT699_RS04880) or (AT699_RS06200 and AT699_RS06660 and AT699_RS02130 and AT699_RS19865 and AT699_RS02110 and AT699_RS21425 and AT699_RS26725) or (AT699_RS15510 and AT699_RS10215 and AT699_RS06665 and AT699_RS30690 and AT699_RS22615 and AT699_RS14530 and AT699_RS17540) | -
Fe(III)dicitrate-ABC transport | H2O [cytosol] + ATP [cytosol] + Fe(III)dicitrate [extracellular space] -> ADP [cytosol] + Phosphate [cytosol] + H+ [cytosol] + Fe(III)dicitrate [cytosol] | several | 3.6.3.34, 7.2.2.r | AT699_RS14655 and AT699_RS03760 | -
MOPS transport via ABC system | H2O [cytosol] + ATP [cytosol] + MOPS [extracellular space] -> ADP [cytosol] + Phosphate [cytosol] + H+ [cytosol] + MOPS [cytosol] | several | - | AT699_RS14565 and AT699_RS19995 and AT699_RS10490 and AT699_RS22035 and AT699_RS14575 and AT699_RS14560 and AT699_RS10760 and AT699_RS01640 and AT699_RS10485 and AT699_RS01630 and AT699_RS01665 and AT699_RS14570 and AT699_RS23960 | -
Hypoxanthine ion-coupled transport | H+ [extracellular space] + HYXN [extracellular space] <-> H+ [cytosol] + HYXN [cytosol] | several | - | AT699_RS13000 | -
Dipeptide transport via ABC system (gly-pro-L) | H2O [cytosol] + ATP [cytosol] + gly-pro-L [extracellular space] -> ADP [cytosol] + Phosphate [cytosol] + H+ [cytosol] + gly-pro-L [cytosol] | several | 3.A.1.5.- | (AT699_RS14245 and AT699_RS06180 and AT699_RS14510 and AT699_RS30710 and AT699_RS22610) or (AT699_RS10205 and AT699_RS01585 and AT699_RS15500 and AT699_RS14520) or (AT699_RS01580 and AT699_RS06185 and AT699_RS14250 and AT699_RS02095 and AT699_RS22605 and AT699_RS30705 and AT699_RS04880) or (AT699_RS06200 and AT699_RS06660 and AT699_RS02130 and AT699_RS19865 and AT699_RS02110 and AT699_RS21425 and AT699_RS26725) or (AT699_RS15510 and AT699_RS10215 and AT699_RS06665 and AT699_RS30690 and AT699_RS22615 and AT699_RS14530 and AT699_RS17540) | -
sulfate transport in via proton symport | Sulfate [extracellular space] + H+ [extracellular space] <-> Sulfate [cytosol] + H+ [cytosol] | several | 2.A.53.-.- | AT699_RS23155 and AT699_RS28655 and AT699_RS28685 and AT699_RS24470 | -
cytochrome-c oxidase (H+/e- = 2) | 0.5 O2 [cytosol] + 6 H+ [cytosol] + 2 Cytochrome c2+ [cytosol] <-> H2O [cytosol] + 4 H+ [extracellular space] + 2 Cytochrome c3+ [cytosol] | several | 1.9.3.1 | AT699_RS01140 and AT699_RS01130 and AT699_RS01125 | -
Gly-Leu ABC transporters | H2O [cytosol] + ATP [cytosol] + Gly-Leu [extracellular space] -> ADP [cytosol] + Phosphate [cytosol] + H+ [cytosol] + Gly-Leu [cytosol] | several | 3.A.1.5.- | (AT699_RS14245 and AT699_RS06180 and AT699_RS14510 and AT699_RS30710 and AT699_RS22610) or (AT699_RS14520 and AT699_RS10205 and AT699_RS01585 and AT699_RS15500) or (AT699_RS01580 and AT699_RS14250 and AT699_RS06185 and AT699_RS02095 and AT699_RS22605 and AT699_RS30705 and AT699_RS04880) or (AT699_RS06200 and AT699_RS06660 and AT699_RS02130 and AT699_RS19865 and AT699_RS02110 and AT699_RS21425 and AT699_RS26725) or (AT699_RS15510 and AT699_RS10215 and AT699_RS06665 and AT699_RS30690 and AT699_RS22615 and AT699_RS14530 and AT699_RS17540) | -
Biotin ABC transporter | H2O [cytosol] + ATP [cytosol] + BIOT [extracellular space] -> ADP [cytosol] + Phosphate [cytosol] + H+ [cytosol] + BIOT [cytosol] | several | - | AT699_RS06980 | -
O2 transport via diffusion | O2 [extracellular space] <-> O2 [cytosol] | several | - | - | -
Vitamin ABC transport | H2O [cytosol] + ATP [cytosol] + Vitamin B12 [extracellular space] -> ADP [cytosol] + Phosphate [cytosol] + H+ [cytosol] + Vitamin B12 [cytosol] | several | - | AT699_RS02525 and AT699_RS21045 | -
choline transport via proton symport | H+ [extracellular space] + Choline [extracellular space] <-> H+ [cytosol] + Choline [cytosol] | several | - | AT699_RS06695 | -
Dipeptide transport via ABC system (gly-glu) | H2O [cytosol] + ATP [cytosol] + gly-glu-L [extracellular space] -> ADP [cytosol] + Phosphate [cytosol] + H+ [cytosol] + gly-glu-L [cytosol] | several | - | (AT699_RS14245 and AT699_RS06180 and AT699_RS14510 and AT699_RS30710 and AT699_RS22610) or (AT699_RS14520 and AT699_RS10205 and AT699_RS01585 and AT699_RS15500) or (AT699_RS01580 and AT699_RS06185 and AT699_RS14250 and AT699_RS02095 and AT699_RS22605 and AT699_RS30705 and AT699_RS04880) or (AT699_RS06200 and AT699_RS06660 and AT699_RS02130 and AT699_RS19865 and AT699_RS02110 and AT699_RS21425 and AT699_RS26725) or (AT699_RS15510 and AT699_RS10215 and AT699_RS06665 and AT699_RS30690 and AT699_RS22615 and AT699_RS14530 and AT699_RS17540) | -
oligopeptide-transporting ATPase | H2O [cytosol] + ATP [cytosol] + Ala-Gln [extracellular space] -> ADP [cytosol] + Phosphate [cytosol] + H+ [cytosol] + Ala-Gln [cytosol] | several | 3.6.3.23, 3.A.1.5.- | (AT699_RS14245 and AT699_RS06180 and AT699_RS14510 and AT699_RS30710 and AT699_RS22610) or (AT699_RS14520 and AT699_RS10205 and AT699_RS01585 and AT699_RS15500) or (AT699_RS01580 and AT699_RS14250 and AT699_RS06185 and AT699_RS02095 and AT699_RS22605 and AT699_RS30705 and AT699_RS04880) or (AT699_RS06200 and AT699_RS06660 and AT699_RS02130 and AT699_RS19865 and AT699_RS02110 and AT699_RS21425 and AT699_RS26725) or (AT699_RS15510 and AT699_RS10215 and AT699_RS06665 and AT699_RS30690 and AT699_RS22615 and AT699_RS14530 and AT699_RS17540) | -
Uracil permease | H+ [extracellular space] + Uracil [extracellular space] <-> H+ [cytosol] + Uracil [cytosol] | several | 2.A.40.-.- | (AT699_RS17765 and AT699_RS01450) or AT699_RS23875 | -
Dipeptide transport via ABC system (met-ala) | H2O [cytosol] + ATP [cytosol] + met-L-ala-L [extracellular space] -> ADP [cytosol] + Phosphate [cytosol] + H+ [cytosol] + met-L-ala-L [cytosol] | several | 3.A.1.5.- | (AT699_RS14245 and AT699_RS06180 and AT699_RS14510 and AT699_RS30710 and AT699_RS22610) or (AT699_RS14520 and AT699_RS10205 and AT699_RS01585 and AT699_RS15500) or (AT699_RS01580 and AT699_RS06185 and AT699_RS14250 and AT699_RS02095 and AT699_RS22605 and AT699_RS30705 and AT699_RS04880) or (AT699_RS06200 and AT699_RS06660 and AT699_RS02130 and AT699_RS19865 and AT699_RS02110 and AT699_RS21425 and AT699_RS26725) or (AT699_RS15510 and AT699_RS10215 and AT699_RS06665 and AT699_RS30690 and AT699_RS22615 and AT699_RS14530 and AT699_RS17540) | -
Dipeptide transport via ABC system (gly-asn) | H2O [cytosol] + ATP [cytosol] + gly-asn-L [extracellular space] -> ADP [cytosol] + Phosphate [cytosol] + H+ [cytosol] + gly-asn-L [cytosol] | several | 3.A.1.5.- | (AT699_RS14245 and AT699_RS06180 and AT699_RS14510 and AT699_RS30710 and AT699_RS22610) or (AT699_RS14520 and AT699_RS10205 and AT699_RS01585 and AT699_RS15500) or (AT699_RS01580 and AT699_RS14250 and AT699_RS06185 and AT699_RS02095 and AT699_RS22605 and AT699_RS30705 and AT699_RS04880) or (AT699_RS06200 and AT699_RS06660 and AT699_RS02130 and AT699_RS19865 and AT699_RS02110 and AT699_RS21425 and AT699_RS26725) or (AT699_RS15510 and AT699_RS10215 and AT699_RS06665 and AT699_RS30690 and AT699_RS22615 and AT699_RS14530 and AT699_RS17540) | -
Octadecanoate transport via proton symport | H+ [extracellular space] + ocdca [extracellular space] <-> H+ [cytosol] + ocdca [cytosol] | several | - | AT699_RS21605 | -
oligopeptide-transporting ATPase | H2O [cytosol] + ATP [cytosol] + Ala-His [extracellular space] -> ADP [cytosol] + Phosphate [cytosol] + H+ [cytosol] + Ala-His [cytosol] | several | 3.6.3.23, 3.A.1.5.- | (AT699_RS14245 and AT699_RS06180 and AT699_RS14510 and AT699_RS30710 and AT699_RS22610) or (AT699_RS14520 and AT699_RS10205 and AT699_RS01585 and AT699_RS15500) or (AT699_RS01580 and AT699_RS14250 and AT699_RS06185 and AT699_RS02095 and AT699_RS22605 and AT699_RS30705 and AT699_RS04880) or (AT699_RS06200 and AT699_RS06660 and AT699_RS02130 and AT699_RS19865 and AT699_RS02110 and AT699_RS21425 and AT699_RS26725) or (AT699_RS15510 and AT699_RS10215 and AT699_RS06665 and AT699_RS30690 and AT699_RS22615 and AT699_RS14530 and AT699_RS17540) | -
PHEt6 | L-Phenylalanine [extracellular space] + H+ [extracellular space] <-> L-Phenylalanine [cytosol] + H+ [cytosol] | several | 2.A.3.1.- | AT699_RS25145 | -
CO2 transporter via diffusion | CO2 [extracellular space] <-> CO2 [cytosol] | several | - | - | -
transport of 4-hydroxybenzyl alcohol [extraorganism-cytosol](passive) | 4-Hydroxy-benzylalcohol [cytosol] -> 4-Hydroxy-benzylalcohol [extracellular space] | several | - | - | -
Copper transport via ABC system | H2O [cytosol] + ATP [cytosol] + Cu2+ [extracellular space] -> ADP [cytosol] + Phosphate [cytosol] + Cu2+ [cytosol] + H+ [cytosol] | several | - | AT699_RS13065 and AT699_RS05280 and AT699_RS16820 and AT699_RS22800 and AT699_RS11630 | -
Copper-transporting ATPase | H2O [cytosol] + ATP [cytosol] + Cu2+ [cytosol] -> ADP [cytosol] + Phosphate [cytosol] + Cu2+ [extracellular space] + H+ [cytosol] | several | 3.6.3.-, 3.6.3.4, 3.A.3.-.- | AT699_RS13065 and AT699_RS05280 and AT699_RS16820 and AT699_RS22800 and AT699_RS11630 | -
Mg2+-importing ATPase | H2O [cytosol] + ATP [cytosol] + Mg [extracellular space] -> ADP [cytosol] + Phosphate [cytosol] + H+ [cytosol] + Mg [cytosol] | several | 3.6.3.2, 7.2.2.m | - | -
magnesium transport in/out via permease (no H+) | Mg [cytosol] <-> Mg [extracellular space] | several | 1.A.35.-.- | AT699_RS21435 | -
EX_pro_L_e | L-Proline [cytosol] <-> L-Proline [extracellular space] | several | - | AT699_RS27150 | -
L-proline transport in via proton symport | H+ [extracellular space] + L-Proline [extracellular space] <-> H+ [cytosol] + L-Proline [cytosol] | several | - | AT699_RS27150 | -

Genes: AT699_RS11420, AT699_RS20625, AT699_RS26580, AT699_RS24110, AT699_RS20640, AT699_RS17945, AT699_RS13700, AT699_RS20055, AT699_RS04160, AT699_RS01620, AT699_RS01655, AT699_RS20045, AT699_RS04165, AT699_RS28040, AT699_RS29225, AT699_RS01660, AT699_RS13065, AT699_RS05280, AT699_RS16820, AT699_RS11630, AT699_RS14245, AT699_RS06180, AT699_RS14510, AT699_RS30710, AT699_RS22610, AT699_RS14520, AT699_RS10205, AT699_RS01585, AT699_RS15500, AT699_RS01580, AT699_RS14250, AT699_RS06185, AT699_RS02095, AT699_RS22605, AT699_RS30705, AT699_RS04880, AT699_RS06200, AT699_RS06660, AT699_RS02130, AT699_RS19865, AT699_RS02110, AT699_RS21425, AT699_RS26725, AT699_RS15510, AT699_RS10215, AT699_RS06665, AT699_RS30690, AT699_RS22615, AT699_RS14530, AT699_RS17540, AT699_RS24405, AT699_RS10290, AT699_RS22800, AT699_RS11300, AT699_RS10295, AT699_RS14565, AT699_RS19995, AT699_RS10490, AT699_RS22035, AT699_RS01640, AT699_RS14560, AT699_RS14575, AT699_RS10760, AT699_RS10485, AT699_RS01630, AT699_RS14570, AT699_RS01665, AT699_RS23960, AT699_RS20950, AT699_RS25230, AT699_RS25605, AT699_RS25615, AT699_RS25240, AT699_RS25620, AT699_RS25245, AT699_RS25235, AT699_RS25610, AT699_RS04955, AT699_RS29115, AT699_RS26960, AT699_RS29110, AT699_RS26955, AT699_RS04950, AT699_RS07575, AT699_RS00885, AT699_RS00880, AT699_RS29100, AT699_RS29095, AT699_RS21605, AT699_RS06265, AT699_RS27455, AT699_RS17765, AT699_RS01450, AT699_RS14655, AT699_RS03760, AT699_RS02525, AT699_RS21045, AT699_RS01075, AT699_RS27415, AT699_RS11530, AT699_RS28435, AT699_RS22560, AT699_RS25950, AT699_RS05265, AT699_RS16840, AT699_RS07915, AT699_RS27150, AT699_RS29450, AT699_RS21435, AT699_RS14825, AT699_RS30670, AT699_RS19380, AT699_RS19670, AT699_RS10480, AT699_RS18365, AT699_RS11615, AT699_RS13000, AT699_RS23155, AT699_RS28655, AT699_RS28685, AT699_RS24470, AT699_RS01140, AT699_RS01130, AT699_RS01125, AT699_RS06980, AT699_RS06695, AT699_RS23875, AT699_RS25145